# Mismatch repair - Streptomyces sp. JH002
KEGG pathway strj03430
Organism: Streptomyces sp. JH002 (Prokaryotes > Bacteria > Actinomycetota > Streptomyces)
The steps and any description are KEGG's general ones. This genome's genes are matched to them by orthology.
Class: Genetic Information Processing > Replication and repair

DNA mismatch repair (MMR) is a highly conserved biological pathway that plays a key role in maintaining genomic stability. MMR corrects DNA mismatches generated during DNA replication, thereby preventing mutations from becoming permanent in dividing cells. MMR also suppresses homologous recombination and was recently shown to play a role in DNA damage signaling. Defects in MMR are associated with genome-wide instability, predisposition to certain types of cancer including HNPCC, resistance to certain chemotherapeutic agents, and abnormalities in meiosis and sterility in mammalian systems. The Escherichia coli MMR pathway has been extensively studied and is well characterized. In E. coli, the mismatch-activated MutS-MutL-ATP complex licenses MutH to incise the nearest unmethylated GATC sequence. UvrD and an exonuclease generate a gap. This gap is filled by pol III and DNA ligase. The GATC sites are then methylated by Dam. Several human MMR proteins have been identified based on their homology to E. coli MMR proteins. These include human homologs of MutS and MutL. Although E. coli MutS and MutL proteins are homodimers, human MutS and MutL homologs are heterodimers. The role of hemimethylated dGATC sites as a signal for strand discrimination is not conserved from E. coli to human. Human MMR is presumed to be nick-directed in vivo, and is thought to discriminate daughter and template strands using a strand-specific nick.

## Genes
  H7827_09075: ATP-dependent DNA helicase UvrD2 [K03657; EC 5.6.2.4]
  H7827_09090: ATP-dependent helicase [K03657; EC 5.6.2.4]
  pcrA (H7827_11135): (GenBank) DNA helicase PcrA [K03657; EC 5.6.2.4]
  xseA (H7827_09610): (GenBank) exodeoxyribonuclease VII large subunit [K03601; EC 3.1.11.6]
  H7827_09615: exodeoxyribonuclease VII small subunit [K03602; EC 3.1.11.6]
  H7827_14900: single-stranded DNA-binding protein [K03111]
  dnaE (H7827_23650): (GenBank) DNA polymerase III subunit alpha [K02337; EC 2.7.7.7]
  H7827_15710: DNA polymerase III subunit gamma and tau [K02343; EC 2.7.7.7]
  holA (H7827_21020): (GenBank) DNA polymerase III subunit delta [K02340; EC 2.7.7.7]
  H7827_16140: DNA polymerase III subunit delta' [K02341; EC 2.7.7.7]
  H7827_24630: DEDDh family exonuclease [K02342; EC 2.7.7.7]
